Phenylalanine metabolism in Corynebacterium pseudotuberculosis (strain C231)
Subsystem of Path2Models BMID000000142536, a genome-scale metabolic model of Corynebacterium pseudotuberculosis (strain C231). It holds 6 reactions and 5 genes.
The model assigns no subsystems; reactions are grouped by the KEGG pathway of their KEGG reaction, so a group may be only a fragment of its pathway. Arrows are two-way because the pipeline did not curate directions.

1. L-Phenylalanine:2-oxoglutarate aminotransferase (MNXR32168_i), EC 2.6.1.1, 2.6.1.24, 2.6.1.42, 2.6.1.5, 2.6.1.57, 2.6.1.58, 2.6.1.60, 2.6.1.7, 2.6.1.9
   2-oxoglutarate + L-phenylalanine <-> keto-phenylpyruvate + L-glutamate  (intracellular)
   Genes: CpC231_0122 or CpC231_1357 or CpC231_1491

2. L-phenylalanine:NAD+ oxidoreductase (deaminating) (MNXR7121_i), EC 1.4.1.20, 1.4.1.9
   H2O + NAD(+) + L-phenylalanine <-> H(+) + NADH(2-) + NH4(+) + keto-phenylpyruvate  (intracellular)
   Genes: CpC231_0122 or CpC231_1357 or CpC231_1491

3. L-Phenylalanine:oxygen oxidoreductase (deaminating) (MNXR10200_i), EC 1.4.3.2
   H2O + dioxygen + L-phenylalanine <-> NH4(+) + keto-phenylpyruvate + hydrogen peroxide  (intracellular)
   Genes: CpC231_0122 or CpC231_1357 or CpC231_1491

4. L-phenylalanine:pyruvate aminotransferase (MNXR8072_i), EC 2.6.1.58
   pyruvate + L-phenylalanine <-> keto-phenylpyruvate + L-alanine zwitterion  (intracellular)
   Genes: CpC231_0122 or CpC231_1357 or CpC231_1491

5. N-Benzoylglycine amidohydrolase (MNXR3787_i), EC 3.5.1.32
   benzoate + glycine <-> N-benzoylglycine + H2O  (intracellular)
   Genes: CpC231_1342

6. (3S)-3-hydroxyacyl-CoA hydro-lyase (MNXR60329_i), EC 4.2.1.17
   H2O + 2,3-didehydroadipoyl-CoA <-> 3-hydroxyadipyl-CoA  (intracellular)
   Genes: CpC231_0611

Genes: CpC231_0122, CpC231_1357, CpC231_1491, CpC231_1342, CpC231_0611